Path2Models BMID000000140242: Pyruvate metabolism
Organism: Treponema primitia (strain ATCC BAA-887 / DSM 12427 / ZAS-2)
34 reactions and 55 genes.
The model assigns no subsystems; reactions are grouped by the KEGG pathway of their KEGG reaction, so a group may be only a fragment of its pathway. Arrows are two-way because the pipeline did not curate directions.

1. (S)-malate hydro-lyase (fumarate-forming), EC 4.2.1.2
   H2O + fumarate(2-) <-> (S)-malate  (intracellular)
   Genes: TREPR_1306 or TREPR_1307 or MetaCyc_GH5L_2703_MONOMER or MetaCyc_GH5L_2702_MONOMER

2. (S)-malate:NAD+ oxidoreductase (decarboxylating), EC 1.1.1.38, 1.1.1.39, 1.1.1.40, 4.1.1.3
   NAD(+) + (S)-malate <-> NADH(2-) + CO(2) + pyruvate  (intracellular)
   Genes: TREPR_0393 or MetaCyc_GH5L_3575_MONOMER

3. GTP:oxaloacetate carboxy-lyase (adding GTP;phosphoenolpyruvate-forming), EC 4.1.1.32
   H(+) + oxaloacetate + GTP <-> CO(2) + GDP(2-) + phosphoenolpyruvate  (intracellular)
   Genes: TREPR_3050 or MetaCyc_GH5L_1054_MONOMER

4. ITP:oxaloacetate carboxy-lyase (adding ITP; phosphoenolpyruvate-forming), EC 4.1.1.32, 4.1.1.49
   H(+) + CO(2) + phosphoenolpyruvate + IDP <-> ITP(3-) + oxaloacetate  (intracellular)
   Genes: TREPR_3050

5. oxaloacetate carboxy-lyase (pyruvate-forming), EC 1.1.1.38, 1.1.1.40, 4.1.1.-, 4.1.1.3
   H(+) + oxaloacetate <-> CO(2) + pyruvate  (intracellular)
   Genes: TREPR_1675 or TREPR_1676 or TREPR_1677 or MetaCyc_GH5L_2357_MONOMER or MetaCyc_GH5L_2356_MONOMER

6. pyruvate:thiamin diphosphate acetaldehydetransferase (decarboxylating), EC 1.2.4.1, 2.2.1.6, 4.1.1.1
   H(+) + H(+) + pyruvate + Thiamine diphosphate <-> CO(2) + 2-Hydroxyethyl-ThPP  (intracellular)
   Genes: TREPR_0976 or TREPR_0983 or TREPR_3835

7. R03270, EC 1.2.4.1
   H(+) + [Dihydrolipoyllysine-residue acetyltransferase] S-acetyldihydrolipoyllysine + Thiamine diphosphate <-> 2-Hydroxyethyl-ThPP + Enzyme N6-(lipoyl)lysine  (intracellular)
   Genes: TREPR_3835

8. enzyme N6-(dihydrolipoyl)lysine:NAD+ oxidoreductase, EC 1.8.1.4
   H(+) + NADH(2-) + Enzyme N6-(lipoyl)lysine <-> dihydrolipoylprotein + NAD(+)  (intracellular)
   Genes: TREPR_3835 or TREPR_3419 or TREPR_3420 or TREPR_3421 or TREPR_3422

9. acetyl-CoA:enzyme N6-(dihydrolipoyl)lysine S-acetyltransferase, EC 2.3.1.12
   dihydrolipoylprotein + acetyl-CoA(4-) <-> CoA + [Dihydrolipoyllysine-residue acetyltransferase] S-acetyldihydrolipoyllysine  (intracellular)
   Genes: TREPR_3835

10. acetaldehyde:NAD+ oxidoreductase (CoA-acetylating), EC 1.2.1.10
   H(+) + NADH(2-) + acetyl-CoA(4-) <-> CoA + acetaldehyde + NAD(+)  (intracellular)
   Genes: TREPR_1323 or TREPR_3297 or MetaCyc_GH5L_2688_MONOMER

11. (S)-malate:NAD+ oxidoreductase, EC 1.1.1.299, 1.1.1.37, 1.1.1.38
   H(+) + NADH(2-) + oxaloacetate <-> NAD(+) + (S)-malate  (intracellular)
   Genes: MetaCyc_GH5L_788_MONOMER

12. (S)-Malate:NADP+ oxidoreductase(oxaloacetate-decarboxylating), EC 1.1.1.38, 1.1.1.39, 1.1.1.40, 4.1.1.3
   CO(2) + pyruvate + NADPH <-> NADP(+) + (S)-malate  (intracellular)
   Genes: MetaCyc_GH5L_3575_MONOMER

13. (R)-Lactate:NAD+ oxidoreductase, EC 1.1.1.28
   H(+) + NADH(2-) + pyruvate <-> (R)-lactate + NAD(+)  (intracellular)
   Genes: MetaCyc_GH5L_2084_MONOMER

14. (R)-S-Lactoylglutathione hydrolase, EC 3.1.2.6
   H(+) + (R)-lactate + glutathione <-> (R)-S-lactoylglutathionate(1-) + H2O  (intracellular)
   Genes: MetaCyc_GH5L_1838_MONOMER

15. (S)-Lactate:NAD+ oxidoreductase, EC 1.1.1.27
   H(+) + NADH(2-) + pyruvate <-> (S)-lactate + NAD(+)  (intracellular)
   Genes: MetaCyc_GH5L_788_MONOMER

16. pyruvate:ferredoxin 2-oxidoreductase (CoA-acetylating), EC 1.2.7.-, 1.2.7.1
   H(+) + CO(2) + reduced ferredoxin + acetyl-CoA(4-) <-> CoA + oxidized ferredoxin + pyruvate  (intracellular)
   Genes: TREPR_3835 or TREPR_1990 or MetaCyc_GH5L_2063_MONOMER

17. ATP:pyruvate 2-O-phosphotransferase, EC 2.7.1.40
   pyruvate + ATP <-> H(+) + ADP + phosphoenolpyruvate  (intracellular)
   Genes: TREPR_0649 or TREPR_0612 or MetaCyc_GH5L_3329_MONOMER

18. ATP:pyruvate,phosphate phosphotransferase, EC 2.7.9.1
   pyruvate + ATP + phosphate <-> H(+) + diphosphate(3-) + AMP + phosphoenolpyruvate  (intracellular)
   Genes: TREPR_1839 or TREPR_2255 or MetaCyc_GH5L_1823_MONOMER or MetaCyc_GH5L_2202_MONOMER

19. NTP:pyruvate O2-phosphotransferase, EC 2.7.1.40
   pyruvate + ribonucleoside triphosphate <-> ribonucleoside diphosphate + phosphoenolpyruvate  (intracellular)
   Genes: TREPR_0649

20. ATP:oxaloacetate carboxy-lyase (transphosphorylating;phosphoenolpyruvate-forming), EC 4.1.1.49
   CO(2) + ADP + phosphoenolpyruvate <-> ATP + oxaloacetate  (intracellular)
   Genes: TREPR_3050

21. phosphate:oxaloacetate carboxy-lyase (adding phosphate;phosphoenolpyruvate-forming), EC 4.1.1.31
   H(+) + oxaloacetate + phosphate <-> CO(2) + H2O + phosphoenolpyruvate  (intracellular)
   Genes: TREPR_3050

22. ATP:pyruvate,water phosphotransferase, EC 2.7.9.2
   H2O + pyruvate + ATP <-> 2 H(+) + AMP + phosphoenolpyruvate + phosphate  (intracellular)
   Genes: TREPR_0649

23. Pyruvate:carbon-dioxide ligase (ADP-forming), EC 6.4.1.1
   pyruvate + ATP + bicarbonate <-> H(+) + oxaloacetate + ADP + phosphate  (intracellular)
   Genes: TREPR_1675 or TREPR_1676 or TREPR_1677 or MetaCyc_GH5L_2736_MONOMER

24. ATP:acetate adenylyltransferase, EC 6.2.1.1
   H(+) + acetate + ATP <-> diphosphate(3-) + acetyl AMP  (intracellular)
   Genes: TREPR_0157 or TREPR_1800

25. acetyl adenylate:CoA acetyltransferase, EC 6.2.1.1
   H(+) + AMP + acetyl-CoA(4-) <-> CoA + acetyl AMP  (intracellular)
   Genes: TREPR_0157 or TREPR_1800

26. diphosphate:acetate phosphotransferase, EC 2.7.2.12
   acetyl phosphate(2-) + phosphate <-> diphosphate(3-) + acetate  (intracellular)
   Genes: TREPR_1176

27. ATP:acetate phosphotransferase, EC 2.7.2.1, 2.7.2.15
   acetyl phosphate(2-) + ADP <-> acetate + ATP  (intracellular)
   Genes: TREPR_1176 or MetaCyc_GH5L_2827_MONOMER

28. Acetyl phosphate phosphohydrolase, EC 3.6.1.7
   H2O + acetyl phosphate(2-) <-> H(+) + acetate + phosphate  (intracellular)
   Genes: TREPR_0734

29. Acetate:CoA ligase (ADP-forming), EC 6.2.1.13
   CoA + acetate + ATP <-> acetyl-CoA(4-) + ADP + phosphate  (intracellular)
   Genes: TREPR_0157 or TREPR_1800 or MetaCyc_GH5L_1038_MONOMER

30. acetyl-CoA:3-methyl-2-oxobutanoate C-acetyltransferase (thioester-hydrolysing, carboxymethyl-forming), EC 2.3.3.13, 4.1.3.12
   H2O + acetyl-CoA(4-) + 3-methyl-2-oxobutanoate <-> H(+) + CoA + (2S)-2-isopropylmalate(2-)  (intracellular)
   Genes: TREPR_0980 or TREPR_0981 or MetaCyc_GH5L_3014_MONOMER or MetaCyc_GH5L_1218_MONOMER or MetaCyc_GH5L_3013_MONOMER

31. acetyl-CoA:phosphate acetyltransferase, EC 2.3.1.8
   CoA + acetyl phosphate(2-) <-> acetyl-CoA(4-) + phosphate  (intracellular)
   Genes: TREPR_1841 or MetaCyc_GH5L_2200_MONOMER

32. Acetyl-CoA:carbon-dioxide ligase (ADP-forming), EC 6.4.1.2
   H(+) + malonyl-CoA(5-) + ADP + phosphate <-> acetyl-CoA(4-) + ATP + bicarbonate  (intracellular)
   Genes: TREPR_0988 or TREPR_0989 or TREPR_1268 or TREPR_1269 or TREPR_1270 or TREPR_1271

33. Acetyl-CoA:formate C-acetyltransferase, EC 1.97.1.4, 2.3.1.54
   CoA + pyruvate <-> acetyl-CoA(4-) + formate  (intracellular)
   Genes: TREPR_3835

34. acetyl-CoA:2-oxoglutarate C-acetyltransferase (thioester-hydrolysing, carboxymethyl forming), EC 2.3.3.14, 4.1.3.21
   H2O + 2-oxoglutarate + acetyl-CoA(4-) <-> H(+) + (2R)-homocitrate + CoA  (intracellular)
   Genes: MetaCyc_GH5L_3014_MONOMER

Genes: TREPR_0649, TREPR_0612, MetaCyc_GH5L_3329_MONOMER, TREPR_3835, TREPR_3419, TREPR_3420, TREPR_3421, TREPR_3422, TREPR_3050, MetaCyc_GH5L_1054_MONOMER, TREPR_1306, TREPR_1307, MetaCyc_GH5L_2703_MONOMER, MetaCyc_GH5L_2702_MONOMER, TREPR_0980, TREPR_0981, MetaCyc_GH5L_3014_MONOMER, MetaCyc_GH5L_1218_MONOMER, MetaCyc_GH5L_3013_MONOMER, TREPR_1323, TREPR_3297, MetaCyc_GH5L_2688_MONOMER, TREPR_1841, MetaCyc_GH5L_2200_MONOMER, TREPR_1176, MetaCyc_GH5L_2827_MONOMER, TREPR_1839, TREPR_2255, MetaCyc_GH5L_1823_MONOMER, MetaCyc_GH5L_2202_MONOMER, TREPR_1675, TREPR_1676, TREPR_1677, MetaCyc_GH5L_2357_MONOMER, MetaCyc_GH5L_2356_MONOMER, TREPR_0393, MetaCyc_GH5L_3575_MONOMER, TREPR_0157, TREPR_1800, TREPR_0988, TREPR_0989, TREPR_1268, TREPR_1269, TREPR_1270, TREPR_1271, TREPR_0734, TREPR_0976, TREPR_0983, TREPR_1990, MetaCyc_GH5L_2063_MONOMER, MetaCyc_GH5L_2736_MONOMER, MetaCyc_GH5L_1038_MONOMER, MetaCyc_GH5L_1838_MONOMER, MetaCyc_GH5L_788_MONOMER, MetaCyc_GH5L_2084_MONOMER